# Aminobenzoate degradation - Streptomyces sp. CMC78
KEGG pathway stcm00627
Organism: Streptomyces sp. CMC78 (Prokaryotes > Bacteria > Actinomycetota > Streptomyces)
The steps and any description are KEGG's general ones. This genome's genes are matched to them by orthology.
Only part of this genome's gene assignments is listed here.
Class: Metabolism > Xenobiotics biodegradation and metabolism

## Reactions
- Crotonoyl-CoA => (S)-3-Hydroxybutanoyl-CoA. (S)-3-Hydroxybutanoyl-CoA <=> Crotonoyl-CoA + H2O (R03026, EC 4.2.1.17). Catalysed by enoyl-CoA hydratase: SCMC78_18830.
